One subsystem of AGORA 1.03 Methanobrevibacter ruminantium M1, a genome-scale metabolic model of Methanobrevibacter ruminantium M1: 42 reactions and 21 genes.

- N-Acetyl-beta-D-mannosaminyl-1,4-N-acetyl-D- glucosaminyldiphosphoundecaprenol + 45 CDPglycerol <=> 45 CMP + 45 H+ + Prenol-45n teichoic acid in the cytosol. CDP-glycerol polyglycerophosphate glycerophosphotransferase, encoded by unknown gene and (g.224117.CDS.2211 or g.224117.CDS.2021 or g.224117.CDS.1461 or g.224117.CDS.2157).
- 45 D-alanine + 45 ATP + Prenol-45n teichoic acid => 45 AMP + 45 H2O + 45 Diphosphate + Prenol-45n teichoic acid-alanine substituted in the cytosol. D-alanine-polyphosphoribitol ligase, encoded by unknown gene and g.224117.CDS.716 and unknown genes.
- Peptidoglycan polymer (n-1 subunits) + Prenol-45n teichoic acid-alanine substituted <=> glycerol teichoic acid (n=45), linked, D-ala substituted + Undecaprenyl phosphate in the cytosol. Teichoic acid D-alanine substituted export, encoded by (g.224117.CDS.1932 or g.224117.CDS.1369) and unknown gene.
- UDP-N-acetyl-alpha-D-glucosamine(2-) + Undecaprenyl phosphate => UMP + Undecaprenyl diphospho N-acetyl-glucosamine in the cytosol. UDP-N-acetylglucosamine:undecaprenylphosphate N-acetylglucosamine -1-phosphate transferase, encoded by g.224117.CDS.279 or g.224117.CDS.1553.
- Undecaprenyl phosphate + UDP-N-acetylmuramoyl-L-alanyl-D-glutamyl-meso-2,6-diaminopimeloyl-D-alanyl-D-alanine => Undecaprenyl-diphospho-N-acetylmuramoyl-L-alanyl-D-glutamyl-meso-2,6-diaminopimeloyl-D-alanyl-D-alanine + UMP in the cytosol. phospho-N-acetylmuramoyl-pentapeptide-transferase (meso-2,6-diaminopimelate) (EC 2.7.8.13), encoded by unknown gene.
- UDP-N-acetyl-alpha-D-glucosamine(2-) + Undecaprenyl-diphospho-N-acetylmuramoyl-L-alanyl-D-glutamyl-meso-2,6-diaminopimeloyl-D-alanyl-D-alanine => H+ + Undecaprenyl-diphospho-N-acetylmuramoyl-(N-acetylglucosamine)-L-ala-D-glu-meso-2,6-diaminopimeloyl-D-ala-D-ala + UDP in the cytosol. UDP-N-acetylglucosamine-N-acetylmuramyl-(pentapeptide)pyrophosphoryl-undecaprenol N-acetylglucosamine transferase (EC 2.4.1.227), encoded by unknown gene.
- ATP + Ammonium + Undecaprenyl-diphospho-N-acetylmuramoyl-(N-acetylglucosamine)-L-ala-D-glu-meso-2,6-diaminopimeloyl-D-ala-D-ala => ADP + H+ + phosphate + Undecaprenyl-diphospho-N-acetylmuramoyl-(N-acetylglucosamine)-L-alanyl-D-glutaminyl-meso-2,6-diaminopimeloyl-D-alanyl-D-alanine in the cytosol. glutamine synthetase (uaagmda) (EC 6.3.1.2), encoded by g.224117.CDS.54 or g.224117.CDS.2012.
- Peptidoglycan polymer (n-1 subunits) + H+ + Undecaprenyl-diphospho-N-acetylmuramoyl-(N-acetylglucosamine)-L-ala-D-glu-meso-2,6-diaminopimeloyl-D-ala-D-ala => Peptidoglycan polymer (n subunits) + CO2 + Undecaprenyl diphosphate in the cytosol. Peptidoglycan subunit synthesis, encoded by unknown gene.
- H2O + Undecaprenyl diphosphate => H+ + phosphate + Undecaprenyl phosphate in the cytosol. undecaprenyl-diphosphatase, encoded by g.224117.CDS.2130.
- Peptidoglycan polymer (n-1 subunits) + Prenol-45n teichoic acid-glucose substituted <=> glycerol teichoic acid (n=45), linked, glucose substituted + Undecaprenyl phosphate in the cytosol. Teichoic acid glucose substituted export, encoded by unknown gene and (g.224117.CDS.1932 or g.224117.CDS.1369).
- Peptidoglycan polymer (n-1 subunits) + Prenol-45n teichoic acid <=> glycerol teichoic acid (n=45), linked, unsubstituted + Undecaprenyl phosphate in the cytosol. Teichoic acid unsubstituted export, encoded by unknown gene and (g.224117.CDS.1932 or g.224117.CDS.1369).
- Ethanolamine => acetaldehyde + Ammonium in the cytosol. Ethanolamine ammonia-lyase (EC 4.3.1.7), encoded by g.224117.CDS.573.
- Ethanolamine + phosphate => (2-Aminoethyl)phosphonate + Hydrogen peroxide in the cytosol. Ethanolamine phosphorylase, encoded by g.224117.CDS.1750.
- Acetyl-CoA + D-Glucosamine 1-phosphate => N-Acetyl-D-glucosamine 1-phosphate + CoA + H+ in the cytosol. glucosamine-1-phosphate N-acetyltransferase (EC 2.3.1.157, 2.3.1.4), no gene assigned.
- ATP + Ammonium + Undecaprenyl-diphospho-N-acetylmuramoyl-(N-acetylglucosamine)-L-alanyl-D-glutamyl-L-lysyl-D-alanyl-D-alanine => ADP + H+ + phosphate + Undecaprenyl-diphospho-N-acetylmuramoyl-(N-acetylglucosamine)-L-alanyl-D-glutaminyl-L-lysyl-D-alanyl-D-alanine in the cytosol. glutamine synthetase (uaaAgld) (EC 6.3.1.2), encoded by g.224117.CDS.54 or g.224117.CDS.2012.
- ATP + Ammonium + Undecaprenyl-diphospho-N-acetylmuramoyl-(N-acetylglucosamine)-L-alanyl-gamma-D-glutamyl-L-lysyl-D-alanyl-D-alanine => ADP + H+ + phosphate + Undecaprenyl-diphospho-N-acetylmuramoyl-(N-acetylglucosamine)-L-alanyl-D-isoglutaminyl-L-lysyl-D-alanyl-D-alanine in the cytosol. glutamine synthetase (uaaGgla) (EC 6.3.1.2, 6.3.5.-), encoded by g.224117.CDS.2012 or g.224117.CDS.54.
- D-Glucosamine 1-phosphate <=> D-Glucosamine 6-phosphate in the cytosol. phosphoglucosamine mutase (EC 5.4.2.10), encoded by g.224117.CDS.184.
- dTDP-4-dehydro-6-deoxy-alpha-D-glucose(2-) => dTDP-4-dehydro-6-deoxy-L-mannose(2-) in the cytosol. DTDP-4-Dehydrorhamnose 3, 5-Epimerase (EC 5.1.3.13), encoded by g.224117.CDS.930 or g.224117.CDS.1233.
- 24 CDPglycerol + Diglucosyl-1,2 dimyristoylglycerol <=> 24 CMP + 24 H+ + Myristoyllipoteichoic acid (n=24), linked, unsubstituted in the cytosol. myristoyl-lipoteichoic acid synthesis (n=24), linked, unsubstituted, encoded by g.224117.CDS.2157 or g.224117.CDS.2211 or g.224117.CDS.1461 or g.224117.CDS.2021.
- Myristoyllipoteichoic acid (n=24), linked, unsubstituted + 24 UDP-N-acetyl-alpha-D-glucosamine(2-) <=> 24 H+ + Myristoyllipoteichoic acid (n=24), linked, N-acetyl-D-glucosamine + 24 UDP in the cytosol. myristoyl-lipoteichoic acid synthesis (n=24), linked, N-acetylglucosamine substituted, encoded by g.224117.CDS.1553 or g.224117.CDS.279.
- 24 CDPglycerol + Diglucosyl-1,2 dipalmitoylglycerol <=> 24 CMP + 24 H+ + Palmitoyllipoteichoic acid (n=24), linked, unsubstituted in the cytosol. palmitoyl-lipoteichoic acid synthesis (n=24), linked, unsubstituted, encoded by g.224117.CDS.2157 or g.224117.CDS.2021 or g.224117.CDS.2211 or g.224117.CDS.1461.
- Palmitoyllipoteichoic acid (n=24), linked, unsubstituted + 24 UDP-N-acetyl-alpha-D-glucosamine(2-) <=> 24 H+ + Palmitoyllipoteichoic acid (n=24), linked, N-acetyl-D-glucosamine + 24 UDP in the cytosol. palmitoyl-lipoteichoic acid synthesis (n=24), linked, N-acetylglucosamine substituted, encoded by g.224117.CDS.1553 or g.224117.CDS.279.
- 24 CDPglycerol + Diglucosyl-1,2 distearoylglycerol <=> 24 CMP + 24 H+ + Stearoyllipoteichoic acid (n=24), linked, unsubstituted in the cytosol. stearoyl-lipoteichoic acid synthesis (n=24), linked, unsubstituted, encoded by g.224117.CDS.2157 or g.224117.CDS.2211 or g.224117.CDS.1461 or g.224117.CDS.2021.
- Stearoyllipoteichoic acid (n=24), linked, unsubstituted + 24 UDP-N-acetyl-alpha-D-glucosamine(2-) <=> 24 H+ + Stearoyllipoteichoic acid (n=24), linked, N-acetyl-D-glucosamine + 24 UDP in the cytosol. stearoyl-lipoteichoic acid synthesis (n=24), linked, N-acetylglucosamine substituted, encoded by g.224117.CDS.279 or g.224117.CDS.1553.
- 24 CDPglycerol + Diglucosyl-1,2 dianteisopentadecanoylglycerol <=> Anteisopentadecanoyllipoteichoic acid (n=24), linked, unsubstituted + 24 CMP + 24 H+ in the cytosol. anteisopentadecanoyl-lipoteichoic acid synthesis (n=24), linked, unsubstituted, encoded by g.224117.CDS.2157 or g.224117.CDS.2211 or g.224117.CDS.1461 or g.224117.CDS.2021.
- Anteisopentadecanoyllipoteichoic acid (n=24), linked, unsubstituted + 24 UDP-N-acetyl-alpha-D-glucosamine(2-) <=> Anteisopentadecanoyllipoteichoic acid (n=24), linked, N-acetyl-D-glucosamine + 24 H+ + 24 UDP in the cytosol. anteisopentadecanoyl-lipoteichoic acid synthesis (n=24), linked, N-acetylglucosamine substituted, encoded by g.224117.CDS.279 or g.224117.CDS.1553.
- 24 CDPglycerol + Diglucosyl-1,2 dianteisoheptadecanoylglycerol <=> Anteisoheptadecanoyllipoteichoic acid (n=24), linked, unsubstituted + 24 CMP + 24 H+ in the cytosol. anteisoheptadecanoyl-lipoteichoic acid synthesis (n=24), linked, unsubstituted, encoded by g.224117.CDS.2157 or g.224117.CDS.1461 or g.224117.CDS.2211 or g.224117.CDS.2021.
- Anteisoheptadecanoyllipoteichoic acid (n=24), linked, unsubstituted + 24 UDP-N-acetyl-alpha-D-glucosamine(2-) <=> Anteisoheptadecanoyllipoteichoic acid (n=24), linked, N-acetyl-D-glucosamine + 24 H+ + 24 UDP in the cytosol. anteisoheptadecanoyl-lipoteichoic acid synthesis (n=24), linked, N-acetylglucosamine substituted, encoded by g.224117.CDS.279 or g.224117.CDS.1553.
- 24 CDPglycerol + Diglucosyl-1,2 diisotetradecanoylglycerol <=> 24 CMP + 24 H+ + Isotetradecanoyllipoteichoic acid (n=24), linked, unsubstituted in the cytosol. isotetradecanoyl-lipoteichoic acid synthesis (n=24), linked, unsubstituted, encoded by g.224117.CDS.1461 or g.224117.CDS.2211 or g.224117.CDS.2021 or g.224117.CDS.2157.
- Isotetradecanoyllipoteichoic acid (n=24), linked, unsubstituted + 24 UDP-N-acetyl-alpha-D-glucosamine(2-) <=> 24 H+ + Isotetradecanoyllipoteichoic acid (n=24), linked, N-acetyl-D-glucosamine + 24 UDP in the cytosol. isotetradecanoyl-lipoteichoic acid synthesis (n=24), linked, N-acetylglucosamine substituted, encoded by g.224117.CDS.279 or g.224117.CDS.1553.
- 24 CDPglycerol + Diglucosyl-1,2 diisopentadecanoylglycerol <=> 24 CMP + 24 H+ + Isopentadecanoyllipoteichoic acid (n=24), linked, unsubstituted in the cytosol. isopentadecanoyl-lipoteichoic acid synthesis (n=24), linked, unsubstituted, encoded by g.224117.CDS.2157 or g.224117.CDS.2211 or g.224117.CDS.1461 or g.224117.CDS.2021.
- Isopentadecanoyllipoteichoic acid (n=24), linked, unsubstituted + 24 UDP-N-acetyl-alpha-D-glucosamine(2-) <=> 24 H+ + Isopentadecanoyllipoteichoic acid (n=24), linked, N-acetyl-D-glucosamine + 24 UDP in the cytosol. isopentadecanoyl-lipoteichoic acid synthesis (n=24), linked, N-acetylglucosamine substituted, encoded by g.224117.CDS.1553 or g.224117.CDS.279.
- 24 CDPglycerol + Diglucosyl-1,2 diisohexadecanoylglycerol <=> 24 CMP + 24 H+ + Isohexadecanoyllipoteichoic acid (n=24), linked, unsubstituted in the cytosol. isohexadecanoyl-lipoteichoic acid synthesis (n=24), linked, unsubstituted, encoded by g.224117.CDS.2157 or g.224117.CDS.1461 or g.224117.CDS.2211 or g.224117.CDS.2021.
- Isohexadecanoyllipoteichoic acid (n=24), linked, unsubstituted + 24 UDP-N-acetyl-alpha-D-glucosamine(2-) <=> 24 H+ + Isohexadecanoyllipoteichoic acid (n=24), linked, N-acetyl-D-glucosamine + 24 UDP in the cytosol. isohexadecanoyl-lipoteichoic acid synthesis (n=24), linked, N-acetylglucosamine substituted, encoded by g.224117.CDS.1553 or g.224117.CDS.279.
- 24 CDPglycerol + Diglucosyl-1,2 diisoheptadecanoylglycerol <=> 24 CMP + 24 H+ + Isoheptadecanoyllipoteichoic acid (n=24), linked, unsubstituted in the cytosol. isoheptadecanoyl-lipoteichoic acid synthesis (n=24), linked, unsubstituted, encoded by g.224117.CDS.2157 or g.224117.CDS.2211 or g.224117.CDS.1461 or g.224117.CDS.2021.
- Isoheptadecanoyllipoteichoic acid (n=24), linked, unsubstituted + 24 UDP-N-acetyl-alpha-D-glucosamine(2-) <=> 24 H+ + Isoheptadecanoyllipoteichoic acid (n=24), linked, N-acetyl-D-glucosamine + 24 UDP in the cytosol. isoheptadecanoyl-lipoteichoic acid synthesis (n=24), linked, N-acetylglucosamine substituted, encoded by g.224117.CDS.1553 or g.224117.CDS.279.
- H+ + NADPH + UDP-N-acetyl-3-O-(1-carboxyvinyl)-D-glucosamine => NADP+ + UDP-N-acetylmuramate in the cytosol. UDP-N-acetylenolpyruvoylglucosamine reductase (EC 1.3.1.98), encoded by unknown gene.
- L-alanine + ATP + UDP-N-acetylmuramate => ADP + H+ + phosphate + UDP-N-acetylmuramoyl-L-alanine in the cytosol. UDP-N-acetylmuramoyl-L-alanine synthetase (EC 6.3.2.8), encoded by g.224117.CDS.2052.
- ATP + D-Glutamate + UDP-N-acetylmuramoyl-L-alanine => ADP + H+ + phosphate + UDP-N-acetylmuramoyl-L-alanyl-D-glutamate in the cytosol. UDP-N-acetylmuramoyl-L-alanyl-D-glutamate synthetase (EC 6.3.2.9), encoded by g.224117.CDS.2009.
- meso-2,6-Diaminoheptanedioate + ATP + UDP-N-acetylmuramoyl-L-alanyl-D-glutamate => ADP + H+ + phosphate + UDP-N-acetylmuramoyl-L-alanyl-D-gamma-glutamyl-meso-2,6-diaminopimelate in the cytosol. UDP-N-acetylmuramoyl-L-alanyl-D-glutamyl-meso-2,6-diaminopimelate synthetase (EC 6.3.2.13), encoded by g.224117.CDS.1617.
- D-Alanyl-D-alanine + ATP + UDP-N-acetylmuramoyl-L-alanyl-D-gamma-glutamyl-meso-2,6-diaminopimelate => ADP + H+ + phosphate + UDP-N-acetylmuramoyl-L-alanyl-D-glutamyl-meso-2,6-diaminopimeloyl-D-alanyl-D-alanine in the cytosol. UDP-N-acetylmuramoyl-L-alanyl-D-glutamyl-meso-2,6-diaminopimeloyl-D-alanyl-D-alanine synthetase (EC 6.3.2.10), encoded by unknown gene.
- Farnesyl diphosphate + 8 Isopentenyl diphosphate => 8 Diphosphate + Undecaprenyl diphosphate in the cytosol. Undecaprenyl diphosphate synthase (EC 2.5.1, 2.5.1.31, 2.5.1.), encoded by g.224117.CDS.1604.

Genes: g.224117.CDS.279, g.224117.CDS.1553, g.224117.CDS.716, g.224117.CDS.2211, g.224117.CDS.2021, g.224117.CDS.1461, g.224117.CDS.2157, g.224117.CDS.573, g.224117.CDS.1750, g.224117.CDS.54, g.224117.CDS.2012, g.224117.CDS.184, g.224117.CDS.930, g.224117.CDS.1233, g.224117.CDS.1932, g.224117.CDS.1369, g.224117.CDS.1617, g.224117.CDS.2009, g.224117.CDS.2052, g.224117.CDS.2130, g.224117.CDS.1604

Subsystem: Cell wall biosynthesis